# Exopolysaccharide biosynthesis - Escherichia coli LY180
KEGG pathway ecol00543
Organism: Escherichia coli LY180 (Prokaryotes > Bacteria > Enterobacteria > Escherichia)
Genes are placed on KEGG's reference pathway by orthology. The organism may not use every step.
Class: Metabolism > Glycan biosynthesis and metabolism

Extracellular polysaccharides or exopolysaccharides (EPS) are diverse macromolecules synthesized by microorganisms and secreted into the surrounding environment. Major parts of biofilms for bacterial communities are formed by exopolysaccharides, such as colonic acid, alginate, Psl polysaccharide, poly-N-acetyl-glucosamine and vibrio polysaccharide. Other examples of EPSs include amylovoran and stewartan in plant-pathogenic bacteria, as well as industrially used xanthan.

Genes:
LY180_10515: UDP-glucose lipid carrier transferase [K03606; EC 2.7.8.31]
LY180_10535: glycosyl transferase [K03208]
LY180_10555: acyl transferase [K03818; EC 2.3.1.-]
LY180_10560: glycosyl transferase [K13683; EC 2.4.-.-]
LY180_10570: glycosyl transferase [K13684; EC 2.4.-.-]
LY180_10575: acyl transferase [K03819; EC 2.3.1.-]
LY180_10580: glycosyl transferase [K25875]
LY180_10500: colanic acid biosynthesis glycosyltransferase WcaL [K16703; EC 2.4.-.-]
LY180_10505: colanic acid biosynthesis protein [K16710]
LY180_19595: UDP-phosphate alpha-N-acetylglucosaminyl 1-phosphate transferase [K02851; EC 2.7.8.33, 2.7.8.35]
LY180_19650: UDP-N-acetyl-D-mannosaminuronic acid transferase [K02852; EC 2.4.1.180]
LY180_19640: 4-alpha-L-fucosyltransferase [K12582; EC 2.4.1.325]
LY180_05350: N-glycosyltransferase [K11936; EC 2.4.1.-]
pgaD (LY180_05345): permease [K11937]
cysE (LY180_18585): serine acetyltransferase [K00640; EC 2.3.1.30]
